TCA cycle III (animals) in Phocaeicola vulgatus ATCC 8482
Subsystem of Generated by homology with MetaCyc database (JunGeng/Microbiota-D3), a genome-scale metabolic model of Phocaeicola vulgatus ATCC 8482. It holds 4 reactions and 5 genes.

- (S)-malate <=> fumarate + H2O in the system. fumarase;fumarate hydratase;fumarase C;fumarase A;fumarase B (EC 4.2.1.2), encoded by BVU_RS09420 [WP_005839827.1].
- (S)-malate + NAD+ <=> NADH + oxaloacetate + H+ in the system. malate dehydrogenase;malate dehydrogenase (NAD-linked);malate dehydrogenase (NAD) (EC 1.1.1.37), encoded by BVU_RS02370 [WP_005840814.1] or mdh [WP_005845592.1].
- acetyl-CoA + oxaloacetate + H2O => citrate + CoA + H+ in the system. citrate synthase (EC 2.3.3.16, 2.3.3.1), encoded by BVU_RS09940 [WP_005845878.1].
- citrate <=> cis-aconitate + H2O in the system. citrate hydro-lyase;citrate dehydratase;citrate hydro-lyase (cis-aconitate-forming);aconitase;aconitate hydratase;Cytoplasmic aconitate hydratase, encoded by BVU_RS09930 [WP_016270900.1].

Genes: BVU_RS09420, BVU_RS09940, BVU_RS09930, BVU_RS02370, mdh